Cysteine and methionine metabolism - Legionella pneumophila subsp. pneumophila Philadelphia 1 (serogroup 1)
KEGG pathway lpn00270
Organism: Legionella pneumophila subsp. pneumophila Philadelphia 1 (serogroup 1) (Prokaryotes > Bacteria > other Gammaproteobacteria > Legionella)
Derived from the reference map by orthology, which does not show that the pathway is active here.
Class: Metabolism > Amino acid metabolism

Cysteine and methionine are sulfur-containing amino acids. Cysteine is synthesized from serine through different pathways in different organism groups. In bacteria and plants, cysteine is converted from serine (via acetylserine) by transfer of hydrogen sulfide. In animals, methionine-derived homocysteine is used as sulfur source and its condensation product with serine (cystathionine) is converted to cysteine. Cysteine is metabolized to pyruvate in multiple routes. Methionine is an essential amino acid, which animals cannot synthesize. In bacteria and plants, methionine is synthesized from aspartate. S-Adenosylmethionine (SAM), synthesized from methionine and ATP, is a methyl group donor in many important transfer reactions including DNA methylation for regulation of gene expression. SAM may also be used to regenerate methionine in the methionine salvage pathway.

Methionine degradation (module M00035, partly present)
(1) L-Methionine => S-Adenosyl-L-methionine. Orthophosphate + Diphosphate + S-Adenosyl-L-methionine <=> ATP + L-Methionine + H2O (R00177, EC 2.5.1.6). Catalysed by S-adenosylmethionine synthetase: metK (lpg2022).
(2) S-Adenosyl-L-methionine => S-Adenosyl-L-homocysteine. S-Adenosyl-L-methionine + DNA cytosine <=> S-Adenosyl-L-homocysteine + 5-Methylcytosine in DNA (R04858, EC 2.1.1.37). Catalysed by DNA (cytosine-5)-methyltransferase 1: lpg1236.
(3) S-Adenosyl-L-homocysteine => L-Homocysteine. S-Adenosyl-L-homocysteine + H2O <=> Adenosine + L-Homocysteine (R00192, EC 3.13.2.1). Catalysed by adenosylhomocysteinase: ahcY (lpg2021), lpg2172.
(4) L-Serine + L-Homocysteine => L-Cystathionine. Reaction R01290. No gene is listed for this step.

Further reactions
* 5'-Methylthioadenosine => S-Methyl-5-thio-D-ribose 1-phosphate. 5'-Methylthioadenosine + Orthophosphate <=> Adenine + S-Methyl-5-thio-D-ribose 1-phosphate (R01402, EC 2.4.2.28). Catalysed by purine-nucleoside/S-methyl-5'-thioadenosine phosphorylase / adenosine deaminase: lpg1332.
* L-Aspartate => 4-Phospho-L-aspartate. ATP + L-Aspartate <=> ADP + 4-Phospho-L-aspartate (R00480, EC 2.7.2.4). Catalysed by bifunctional diaminopimelate decarboxylase / aspartate kinase: lysC (lpg1811).
* 4-Phospho-L-aspartate => L-Aspartate 4-semialdehyde. L-Aspartate 4-semialdehyde + Orthophosphate + NADP+ <=> 4-Phospho-L-aspartate + NADPH + H+ (R02291, EC 1.2.1.11). Catalysed by aspartate-semialdehyde dehydrogenase: asd (lpg2302).
* L-Cystathionine => L-Homocysteine. L-Cystathionine + H2O <=> L-Homocysteine + Ammonia + Pyruvate (R01286, EC 4.4.1.13). Catalysed by cysteine-S-conjugate beta-lyase: metC (lpg0890).
* O-Acetyl-L-serine + Hydrogen sulfide => L-Cysteine. O-Acetyl-L-serine + Hydrogen sulfide <=> L-Cysteine + Acetate (R00897, EC 2.5.1.47). Catalysed by cysteine synthase: lpg2951.
* (S)-2-Aminobutanoate => gamma-L-Glutamyl-L-2-aminobutyrate. ATP + L-Glutamate + (S)-2-Aminobutanoate <=> ADP + Orthophosphate + gamma-L-Glutamyl-L-2-aminobutyrate (R10993, EC 6.3.2.2). Catalysed by glutamate---cysteine ligase: lpg1847.
* gamma-L-Glutamyl-L-2-aminobutyrate => Ophthalmate. ATP + gamma-L-Glutamyl-L-2-aminobutyrate + Glycine <=> ADP + Orthophosphate + Ophthalmate (R10994, EC 6.3.2.3). Catalysed by glutathione synthase: gshB (lpg1846).
* L-Cysteine <=> Pyruvate. L-Cysteine + H2O <=> Hydrogen sulfide + Pyruvate + Ammonia (R00782, EC 4.4.1.13). Catalysed by cysteine-S-conjugate beta-lyase: metC.
* 3-Sulfino-L-alanine => 3-Sulfinylpyruvate. 3-Sulfino-L-alanine + 2-Oxoglutarate <=> 3-Sulfinylpyruvate + L-Glutamate (R02619, EC 2.6.1.1). Catalysed by aspartate aminotransferase: aatA (lpg0070), lpg2532.
* L-Cysteine <=> Mercaptopyruvate. L-Cysteine + 2-Oxoglutarate <=> Mercaptopyruvate + Glutamate (R00896, EC 2.6.1.1). Catalysed by aspartate aminotransferase: aatA, lpg2532.
* L-Cysteate <=> 3-Sulfopyruvate. L-Cysteate + 2-Oxoglutarate <=> 3-Sulfopyruvate + L-Glutamate (R02433, EC 2.6.1.1). Catalysed by aspartate aminotransferase: aatA, lpg2532.
* L-Cystine => Thiocysteine. L-Cystine + H2O <=> Pyruvate + Ammonia + Thiocysteine (R02408, EC 4.4.1.13). Catalysed by cysteine-S-conjugate beta-lyase: metC.
* L-Serine => Dehydroalanine. L-Serine <=> Dehydroalanine + H2O (R00590, EC 4.3.1.17). Catalysed by L-serine dehydratase: sda-2 (lpg0790).
* O-Phospho-L-serine <=> 3-Phosphonooxypyruvate. O-Phospho-L-serine + 2-Oxoglutarate <=> 3-Phosphonooxypyruvate + L-Glutamate (R04173, EC 2.6.1.52). Catalysed by phosphoserine aminotransferase: serC (lpg1418).
* O-Phospho-L-serine => L-Cysteine. O-Phospho-L-serine + Hydrogen sulfide <=> L-Cysteine + Orthophosphate (R07274, EC 2.5.1.47). Catalysed by cysteine synthase: lpg2951.
* 1-Aminocyclopropane-1-carboxylate => 2-Oxobutanoate. 1-Aminocyclopropane-1-carboxylate + H2O <=> 2-Oxobutanoate + Ammonia (R00997, EC 3.5.99.7). Catalysed by 1-aminocyclopropane-1-carboxylate deaminase: lpg1367.
* (2R)-3-Sulfolactate <=> 3-Sulfopyruvate. (2R)-3-Sulfolactate + NAD+ <=> 3-Sulfopyruvate + NADH + H+ (R07136, EC 1.1.1.37). Catalysed by malate dehydrogenase: mdh (lpg2352).

Compounds on the reference map, across all species
S-Adenosyl-L-methionine; S-Adenosyl-L-homocysteine; Pyruvate; L-Alanine; L-Aspartate; Glutathione; Sulfate; L-Serine; L-Methionine; Sulfite; L-Cysteine; 2-Oxobutanoate; L-Homocysteine; 5'-Methylthioadenosine; 3-Phospho-D-glycerate; L-Homoserine; Hydrogen sulfide; Methanethiol; L-Aspartate 4-semialdehyde; L-Cystine; L-Cysteate; 3-Sulfino-L-alanine; D-Cysteine; Mercaptopyruvate; O-Acetyl-L-serine; O-Phospho-L-serine; O-Acetyl-L-homoserine; O-Succinyl-L-homoserine; S-Adenosylmethioninamine; 4-Methylthio-2-oxobutanoic acid; 1-Aminocyclopropane-1-carboxylate; L-Homocystine; Thiocysteine; Dehydroalanine; L-Cystathionine; (S)-2-Aminobutanoate; L-Methionine S-oxide; 4-Phospho-L-aspartate; 5-Methylthio-D-ribose; N-Formylmethionine; 3-Phosphonooxypyruvate; S-Inosyl-L-homocysteine; S-Ribosyl-L-homocysteine; S-Methyl-5-thio-D-ribose 1-phosphate; S-Methyl-5-thio-D-ribulose 1-phosphate; Nicotianamine; Aminoacyl-L-methionine; S-Glutathionyl-L-cysteine; 3-Sulfinylpyruvate; 3-Sulfopyruvate; 3-Mercaptolactate; S-Sulfo-L-cysteine; Ethylene; 3-(Methylthio)propanoate; Sulfur dioxide; 1-Deoxy-D-xylulose 5-phosphate; HSO3-; (S)-3-Sulfolactate; (2R)-3-Sulfolactate; 1,2-Dihydroxy-5-(methylthio)pent-1-en-3-one; 2,3-Diketo-5-methylthiopentyl-1-phosphate; 2-Hydroxy-3-keto-5-methylthiopentenyl-1-phosphate; N-Acyl-L-homoserine lactone; 5'-S-Methyl-5'-thioinosine; gamma-L-Glutamyl-L-2-aminobutyrate; Ophthalmate; S-Methyl-1-thio-D-xylulose 5-phosphate

Related pathways
* Glycolysis / Gluconeogenesis; Alanine, aspartate and glutamate metabolism; Glycine, serine and threonine metabolism; Valine, leucine and isoleucine biosynthesis; Taurine and hypotaurine metabolism; Glutathione metabolism; Pyruvate metabolism; Propanoate metabolism; Pantothenate and CoA biosynthesis; Terpenoid backbone biosynthesis
